Folate metabolism in Pseudomonas aeruginosa 2192
Subsystem of AGORA2 Pseudomonas aeruginosa 2192, a genome-scale metabolic model of Pseudomonas aeruginosa 2192, version 2.01. It holds 28 reactions and 43 genes.
Reactions are grouped by the subsystem they have in other AGORA2 strains.

1. 4-amino-4-deoxychorismate synthase (ADCS), EC 2.6.1.85
   chorismate + L-glutamine => 4-amino-4-deoxychorismate + L-glutamate  (cytoplasm)
   Genes: PA2G_RS23330 or PA2G_RS31700 or PA2G_RS23330 or PA2G_RS03720 or WP_004351002.1
   MetaNetX MNXR30623

2. 4-aminobenzoate synthase (ADCL), EC 4.1.3.38
   4-amino-4-deoxychorismate => 4-Aminobenzoate + H+ + Pyruvate  (cytoplasm)
   Genes: PA2G_RS12245 or WP_004350892.1 or WP_003110198.1
   MetaNetX MNXR467

3. dihydropteroate synthase (DHPS), EC 2.5.1.15
   2-Amino-4-hydroxy-6-hydroxymethyl-7,8-dihydropteridine + 4-Aminobenzoate => Dihydropteroate + H2O  (cytoplasm)
   Genes: PA2G_RS26620 or WP_003121077.1
   MetaNetX MNXR1587

4. dihydrofolate synthase (DHFS), EC 6.3.2.12
   ATP + Dihydropteroate + L-glutamate => ADP + 7,8-Dihydrofolate + H+ + phosphate  (cytoplasm)
   Genes: PA2G_RS12980 and PA2G_RS12980
   MetaNetX MNXR32670

5. dihydrofolate reductase (DHFOR2), EC 1.5.1.3
   7,8-Dihydrofolate + NADP+ <=> Folate + NADPH  (cytoplasm)
   Genes: PA2G_RS14635 or WP_003084430.1 or PA2G_RS21850
   MetaNetX MNXR2269

6. Dihydrofolate Reductase (DHFR), EC 1.5.1.3
   7,8-Dihydrofolate + H+ + NADPH <=> NADP+ + 5,6,7,8-Tetrahydrofolate  (cytoplasm)
   Genes: PA2G_RS14635 or PA2G_RS21850 or WP_003084430.1
   Rhea 15012; KEGG R00939; MetaNetX MNXR97401

7. 5-Formyltetrahydrofolate:L-glutamate N-formiminotransferase (5MTHFGLUNFT)
   5-formyltetrahydrofolate(2-) + L-glutamate <=> H+ + N-Formyl-L-glutamate + 5,6,7,8-Tetrahydrofolate  (cytoplasm)
   Genes: WP_003123763.1 or PA2G_RS20160

8. TetrahydrofolateL-glutamate gamma-ligase (ADP-forming) (FPGS_tm), EC 6.3.2.17
   ATP + L-glutamate + 5,6,7,8-Tetrahydrofolate => ADP + H+ + phosphate + Tetrahydrofolyl-[Glu](2)  (cytoplasm)
   Genes: PA2G_RS12980 and PA2G_RS12980
   MetaNetX MNXR82872

9. Glutamate formiminotransferase (EC 2.1.2.5) @ Glutamate formyltransferase (GLUFORT)
   5-Formiminotetrahydrofolate + L-glutamate <=> N-Formimidoyl-L-glutamate + H+ + 5,6,7,8-Tetrahydrofolate  (cytoplasm)
   Genes: PA2G_RS20160 or WP_003123763.1
   MetaNetX MNXR32839

10. Glycine Cleavage System (GLYCL), EC 2.1.2.10
   Glycine + NAD+ + 5,6,7,8-Tetrahydrofolate => CO2 + 5,10-Methylenetetrahydrofolate + NADH + Ammonium  (cytoplasm)
   Genes: WP_004352481.1 or PA2G_RS31455 or WP_003102402.1
   MetaNetX MNXR83036

11. methylenetetrahydrofolate reductase NADPH2 (METFR), EC 1.5.1.20
   5-Methyltetrahydrofolate + NADP+ <=> 2 H+ + 5,10-Methylenetetrahydrofolate + NADPH  (cytoplasm)
   Genes: PA2G_RS22260
   MetaNetX MNXR3645

12. Methylenetetrahydrofolate Dehydrogenase (NADP) (MTHFD), EC 1.5.1.5
   5,10-Methylenetetrahydrofolate + NADP+ <=> 5,10-Methenyltetrahydrofolate + NADPH  (cytoplasm)
   Genes: PA2G_RS03915 and PA2G_RS03915
   Rhea 22815; KEGG R01220; MetaNetX MNXR101749

13. aminomethyltransferase (FOMETR)
   5-formyltetrahydrofolate(2-) + H+ <=> H2O + 5,10-Methenyltetrahydrofolate  (cytoplasm)
   Genes: WP_003102402.1 or PA2G_RS31455
   MetaNetX MNXR2272

14. Methenyltetrahydrofolate Cyclohydrolase (MTHFC), EC 3.5.4.9
   H2O + 5,10-Methenyltetrahydrofolate <=> 10-Formyltetrahydrofolate + H+  (cytoplasm)
   Genes: PA2G_RS03915 and PA2G_RS03915
   Rhea 23703; KEGG R01655; MetaNetX MNXR101748

15. Folylpolyglutamate Synthetase (10Fthf) (FPGS7), EC 6.3.2.17
   10-Formyltetrahydrofolate + ATP + 4 L-glutamate => 10-formyltetrahydrofolate-[Glu](5) + ADP + 3 H2O + H+ + phosphate  (cytoplasm)
   Genes: PA2G_RS12980 and PA2G_RS12980
   MetaNetX MNXR81305

16. formyltetrahydrofolate deformylase (FTHFD), EC 3.5.1.10
   10-Formyltetrahydrofolate + H2O => Formate + H+ + 5,6,7,8-Tetrahydrofolate  (cytoplasm)
   Genes: WP_003101174.1 or WP_003096786.1 or PA2G_RS19295 or PA2G_RS29400
   MetaNetX MNXR2317

17. Formate:dihydrofolate ligase (ADP-forming) (FDHFL)
   ATP + 7,8-Dihydrofolate + Formate <=> 10-Formyldihydrofolate + ADP + phosphate  (cytoplasm)
   Genes: WP_003111415.1

18. rxn03005 (THFHL)
   N2-Formyl-N1-(5-phospho-D-ribosyl)glycinamide + 2 H+ + 5,6,7,8-Tetrahydrofolate <=> N1-(5-Phospho-D-ribosyl)glycinamide + H2O + 5,10-Methenyltetrahydrofolate  (cytoplasm)
   Genes: PA2G_RS31455 or WP_003102402.1

19. dihydropteroate synthase (FOLD3), EC 2.5.1.15
   2-Amino-4-hydroxy-6-hydroxymethyl-7,8-dihydropteridine diphosphate + 4-Aminobenzoate => Dihydropteroate + Diphosphate  (cytoplasm)
   Genes: PA2G_RS26620 or WP_003121077.1
   MetaNetX MNXR69004

20. alkaline phosphatase (Dihydroneopterin) (AKP1), EC 3.1.3.1
   7,8-dihydroneopterin 3-triphosphate(4-) + 3 H2O => Dihydroneopterin + 2 H+ + 3 phosphate  (cytoplasm)
   Genes: PA2G_RS13905 or WP_003104245.1 or WP_004352978.1 or WP_003112133.1
   MetaNetX MNXR603

21. dihydroneopterin aldolase (DHNPA), EC 4.1.2.25
   Dihydroneopterin => 2-Amino-4-hydroxy-6-hydroxymethyl-7,8-dihydropteridine + glycolaldehyde  (cytoplasm)
   Genes: PA2G_RS23080 or WP_003099587.1
   MetaNetX MNXR1567

22. 2-amino-4-hydroxy-6-hydroxymethyldihydropteridine diphosphokinase (HPPK), EC 2.7.6.3
   2-Amino-4-hydroxy-6-hydroxymethyl-7,8-dihydropteridine + ATP => 2-Amino-4-hydroxy-6-hydroxymethyl-7,8-dihydropteridine diphosphate + AMP + H+  (cytoplasm)
   Genes: PA2G_RS26740 or WP_003099585.1 or PA2G_RS23085 or WP_003095144.1
   MetaNetX MNXR55638

23. Meso-diaminopimelate D-dehydrogenase (DAPMDH), EC 1.4.1.16
   meso-2,6-Diaminoheptanedioate + H2O + NADP+ <=> H+ + L-2-Amino-6-oxopimelate + NADPH + Ammonium  (cytoplasm)
   Genes: WP_003094817.1
   MetaNetX MNXR93769

24. 5-Formethyltetrahydrofolate Cyclo-Ligase (FTHFCL), EC 6.3.3.2
   5-formyltetrahydrofolate(2-) + ATP => ADP + 5,10-Methenyltetrahydrofolate + phosphate  (cytoplasm)
   Genes: PA2G_RS24150 or WP_003096321.1 or WP_003117716.1 or WP_003084901.1
   Rhea 10491; KEGG R02301; MetaNetX MNXR99668

25. GTP 7, 8-8, 9-Dihydrolase (r0120), EC 3.5.4.16
   GTP + H2O => Formamidopyrimidine nucleoside triphosphate  (cytoplasm)
   Genes: PA2G_RS03290 or PA2G_RS14640 or PA2G_RS19910
   MetaNetX MNXR2834

26. Formamidopyrimidine Nucleoside Triphosphate 7, 8-8, 9-Dihydrolase (r0775), EC 3.5.4.16
   Formamidopyrimidine nucleoside triphosphate + H2O => 2,5-Diaminopyrimidine nucleoside triphosphate + Formate + H+  (cytoplasm)
   Genes: PA2G_RS03290 or PA2G_RS14640 or PA2G_RS19910
   MetaNetX MNXR85297

27. GTP 7, 8-8, 9-Dihydrolase (r0777), EC 3.5.4.16
   2,5-Diaminopyrimidine nucleoside triphosphate => 2,5-Diamino-6-(5-triphosphoryl-3,4-trihydroxy-2-oxopentyl)- amino-4-oxopyrimidine  (cytoplasm)
   Genes: PA2G_RS14640 or PA2G_RS03290 or PA2G_RS19910
   MetaNetX MNXR74388

28. 2-Amino-4-Hydroxy-6- (Erythro-1, 2, 3-Trihydroxypropyl) Dihydropteridine Triphosphate 7, 8-8, 9-Dihydrolase (r0708), EC 3.5.4.16
   7,8-dihydroneopterin 3-triphosphate(4-) + H2O => 2,5-Diamino-6-(5-triphosphoryl-3,4-trihydroxy-2-oxopentyl)- amino-4-oxopyrimidine  (cytoplasm)
   Genes: PA2G_RS03290 or PA2G_RS14640 or PA2G_RS19910
   MetaNetX MNXR74304